One subsystem of TorientalisShintoku (maureencarey/paradigm), a genome-scale metabolic model of an organism or community that the file does not name: 3 reactions and 1 gene.
The model file names no subsystems; reactions are grouped by the subsystem or pathway that their identifiers have in BiGG, VMH, KEGG or MetaCyc, so a group may be only a fragment of its pathway.

- Citalopram + H2O + O2 → Citalopram aldehyde + Dimethylamine + Hydrogen peroxide in the cytosol. Citalopram:oxygen oxidoreductase (deaminating), encoded by TOT_010000622-t26_1-p1.
- Didemethylcitalopram + H2O + O2 → Citalopram aldehyde + Hydrogen peroxide + Ammonium in the cytosol. Didemethylcitalopram:oxygen oxidoreductase (deaminating) (EC 1.4.3.4), encoded by TOT_010000622-t26_1-p1.
- Demethylcitalopram + H2O + O2 → Citalopram aldehyde + Hydrogen peroxide + Methylamine in the cytosol. Demethylcitalopram:oxygen oxidoreductase (deaminating) (EC 1.4.3.4), encoded by TOT_010000622-t26_1-p1.

Subsystem: Drug metabolism - cytochrome P450